One subsystem of AGORA2 Peptoniphilus lacrimalis DSM 7455, a genome-scale metabolic model of Peptoniphilus lacrimalis DSM 7455, version 2.01: 6 reactions and 8 genes.
Reactions are grouped by the subsystem they have in other AGORA2 strains.

1. Alanine Racemase, EC 5.1.1.1
   L-alanine <-> D-alanine  (cytoplasm)
   Genes: 1122949.3.969.peg

2. D-alanine--D-alanine ligase (EC 6.3.2.4)
   2 D-alanine + ATP -> ADP + D-Alanyl-D-alanine + H+ + phosphate  (cytoplasm)

3. N-Acetyl-L-Aspartate Amidohydrolase, EC 3.5.1.15
   N-acetyl-L-aspartate(2-) + H2O -> Acetate + L-aspartate  (cytoplasm)
   Genes: g.29655.CDS.1537

4. asparagine synthetase, EC 6.3.1.1
   L-aspartate + ATP + Ammonium -> AMP + L-asparagine + H+ + Diphosphate  (cytoplasm)
   Genes: 1122949.3.544.peg

5. L-aspartase, EC 4.3.1.1
   L-aspartate -> Fumarate + Ammonium  (cytoplasm)
   Genes: 1122949.3.peg.1449

6. Aspartate Transaminase, EC 2.6.1.1
   2-Oxoglutarate + L-aspartate <-> L-glutamate + Oxaloacetate  (cytoplasm)
   Genes: 1122949.3.154.peg or 1122949.3.1601.peg or 1122949.3.236.peg or 1122949.3.880.peg

Subsystem: Alanine and aspartate metabolism